One subsystem of 1304.0 (lanl/friendlyNets), a genome-scale metabolic model of Streptococcus salivarius: 16 reactions and 22 genes.
The model file names no subsystems; reactions are grouped by the subsystem or pathway that their identifiers have in BiGG, VMH, KEGG or MetaCyc, so a group may be only a fragment of its pathway.

reaction | equation | compartment | EC | gene rule | PMID
Salicin 6-phosphate glucohydrolase | H2O + Salicin-6P => beta-D-Glucose 6-phosphate + Saligenin | cytosol | 3.2.1.86 | WP_038675971.1 or WP_022496408.1 or WP_022496414.1 | -
beta-D-Glucose 6-phosphate ketol-isomerase | beta-D-Glucose 6-phosphate <=> D-fructose-6-phosphate | cytosol | 5.3.1.9 | WP_002883580.1 | -
D-Glyceraldehyde-3-phosphate:NAD+ oxidoreductase(phosphorylating) | NAD + Phosphate + Glyceraldehyde3-phosphate <=> 1,3-Bisphospho-D-glycerate + NADH + H+ | cytosol | 1.2.1.12, 1.2.1.59 | WP_002884461.1 | -
ATP:3-phospho-D-glycerate 1-phosphotransferase | ATP + 3-Phosphoglycerate <=> ADP + 1,3-Bisphospho-D-glycerate | cytosol | 2.7.2.3 | WP_002884739.1 | -
(S)-Lactate:NAD+ oxidoreductase | NAD + L-Lactate <=> NADH + Pyruvate + H+ | cytosol | 1.1.1.27 | WP_038676201.1 or WP_038675658.1 | -
ATP:pyruvate 2-O-phosphotransferase | ATP + Pyruvate => ADP + Phosphoenolpyruvate + H+ | cytosol | 2.7.1.40 | WP_002884118.1 | -
2-phospho-D-glycerate hydro-lyase (phosphoenolpyruvate-forming) | 2-Phospho-D-glycerate <=> H2O + Phosphoenolpyruvate | cytosol | 4.2.1.11 | WP_002886048.1 | -
pyruvate:thiamin diphosphate acetaldehydetransferase (decarboxylating) | Pyruvate + TPP + H+ => CO2 + 2-Hydroxyethyl-ThPP | cytosol | 1.2.4.1, 2.2.1.6, 4.1.1.1 | (WP_002884921.1 and WP_038675992.1) or WP_038676109.1 or (WP_002892046.1 and WP_022496094.1) | -
2-(alpha-Hydroxyethyl)thiamine diphosphate:lipoamide | Lipoamide + 2-Hydroxyethyl-ThPP <=> TPP + S-Acetyldihydrolipoamide | cytosol | 1.2.4.1 | WP_002884921.1 and WP_038675992.1 | -
acetyl-CoA:enzyme N6-(dihydrolipoyl)lysine S-acetyltransferase | Dihydrolipoamide + Acetyl-CoA <=> CoA + S-Acetyldihydrolipoamide | cytosol | 2.3.1.12 | WP_038675994.1 | -
D-glyceraldehyde-3-phosphate aldose-ketose-isomerase | Glyceraldehyde3-phosphate <=> Glycerone-phosphate | cytosol | 5.3.1.1 | WP_002885895.1 | -
Arbutin 6-phosphate glucohydrolase | H2O + Arbutin-6P => Quinol + beta-D-Glucose 6-phosphate | cytosol | 3.2.1.86 | WP_038675971.1 or WP_022496408.1 or WP_022496414.1 | -
2-Phospho-D-glycerate 2,3-phosphomutase | 2-Phospho-D-glycerate <=> 3-Phosphoglycerate | cytosol | 5.4.2.1, 5.4.2.11, 5.4.2.12 | WP_002884137.1 | -
Ethanol:NAD+ oxidoreductase | Ethanol + NAD <=> NADH + H+ + Acetaldehyde | cytosol | 1.1.1.1, 1.1.1.71 | WP_038676077.1 or WP_037611373.1 | -
alpha-D-Glucose 1-phosphate 1,6-phosphomutase | Glucose-1-phosphate <=> D-glucose-6-phosphate | cytosol | 5.4.2.2, 5.4.2.5 | WP_037611391.1 | -
D-glyceraldehyde 3-phosphate:NADP+ oxidoreductase | H2O + NADP + Glyceraldehyde3-phosphate => NADPH + 2 H+ + 3-Phosphoglycerate | cytosol | 1.2.1.9 | WP_002890682.1 | -

Subsystem: Glycolysis / Gluconeogenesis